De Novo Triacylglycerol Biosynthesis TG(14:1(9Z)/16:0/22:5(4Z,7Z,10Z,13Z,16Z)) (SMP0088426, PW089445)

Organism: Rattus norvegicus
Category: Metabolic

Reactions
1. NADH + Dihydroxyacetone phosphate + Hydrogen Ion => NAD + Glycerol 3-phosphate; enzyme: Glycerol-3-phosphate dehydrogenase [NAD(+)], cytoplasmic (Gpd1l)
2. Myristoleoyl-CoA + Glycerol 3-phosphate => Coenzyme A + LPA(14:1(9Z)/0:0); enzyme: Glycerol-3-phosphate acyltransferase 2, mitochondrial (Gpat2)
3. Transport: LPA(14:1(9Z)/0:0) [Mitochondrial Outer Membrane] => LPA(14:1(9Z)/0:0) [Endoplasmic Reticulum Membrane]
4. Palmityl-CoA + LPA(14:1(9Z)/0:0) => Coenzyme A + PA(14:1(9Z)/16:0); enzyme: 1-acylglycerol-3-phosphate O-acyltransferase 1
5. Water + PA(14:1(9Z)/16:0) => Phosphate + DG(14:1(9Z)/16:0/0:0); enzyme: Lipin 2
6. Osbondoyl-CoA + DG(14:1(9Z)/16:0/0:0) => Coenzyme A + TG(14:1(9Z)/16:0/22:5(4Z,7Z,10Z,13Z,16Z)); enzyme: Diacylglycerol O-acyltransferase (Dgat1)

Linked pathways
Glycolysis via Dihydroxyacetone phosphate

Proteins
Glycerol-3-phosphate dehydrogenase [NAD(+)] (Gpd1l, D3ZAP9); Glycerol-3-phosphate acyltransferase 2, mitochondrial (Gpat2, D3ZI76); 1-acylglycerol-3-phosphate O-acyltransferase 1; Lipin 2; Diacylglycerol O-acyltransferase 1 (Dgat1, Q9ERM3)

Metabolites
Coenzyme A; DG(14:1(9Z)/16:0/0:0); Dihydroxyacetone phosphate; Glycerol 3-phosphate; Hydrogen Ion; LPA(14:1(9Z)/0:0); Myristoleoyl-CoA; NAD; NADH; Osbondoyl-CoA; PA(14:1(9Z)/16:0); Palmityl-CoA; Phosphate; TG(14:1(9Z)/16:0/22:5(4Z,7Z,10Z,13Z,16Z)); Water

Summary
A triglyceride (TG, triacylglycerol, TAG, or triacylglyceride) is an ester derived from glycerol and three fatty acids. Triglycerides are the main constituents of body fat in humans and other animals, as well as vegetable fat. They are also present in the blood to enable the bidirectional transference of adipose fat and blood glucose from the liver, and are a major component of human skin oils (Wikipedia). De novo biosynthesis of triglycerides is also known as the phosphatidic acid pathway, and it is mainly associated with the liver and adipose tissue. All membrane-localized enzymes are coloured dark green in the image. First, dihydroxyacetone phosphate (or glycerone phosphate) from glycolysis is used by the cytosolic enzyme glycerol-3-phosphate dehydrogenase [NAD(+)] to synthesize sn-glycerol 3-phosphate. Second, the mitochondrial outer membrane enzyme glycerol-3-phosphate acyltransferase esterifies an acyl-group to the sn-1 position of sn-glycerol 3-phosphate to form 1-acyl-sn-glycerol 3-phosphate (lysophosphatidic acid or LPA). The next three steps are localized to the endoplasmic reticulum membrane. The enzyme 1-acyl-sn-glycerol-3-phosphate acyltransferase converts LPA into phosphatidic acid (1,2-diacyl-sn-glycerol 3-phosphate) by esterifying an acyl-group to the sn-2 position of the glycerol backbone. Next, magnesium-dependent phosphatidate phosphatase catalyzes the conversion of phosphatidic acid into diacylglycerol. Last, the enzyme diacylglycerol O-acyltransferase synthesizes triacylglycerol from diacylglycerol and a fatty acyl-CoA.